Nucleotide Salvage Pathway in Burkholderiales bacterium
Subsystem of Burkholderiales bacterium 1_1_47 (cgj-tang/MAMBO_MCMC_run), a genome-scale metabolic model of Burkholderiales bacterium. It holds 47 reactions and 23 genes.
The model file names no subsystems; reactions are grouped by the subsystem or pathway that their identifiers have in BiGG, VMH, KEGG or MetaCyc, so a group may be only a fragment of its pathway.

1. adenylate kinase (ADK1), EC 2.7.4.3
   AMP + ATP <=> 2 ADP  (cytosol)
   Genes: 469610.4.peg.1633

2. adentylate kinase (GTP) (ADK3), EC 2.7.4.3
   AMP + GTP <=> ADP + GDP  (cytosol)
   Genes: 469610.4.peg.1633

3. ADPribose diphosphatase (ADPRDP), EC 3.6.1.13
   ADPribose + H2O => AMP + 2 H+ + alpha-D-Ribose 5-phosphate  (cytosol)
   Genes: 0000000.0.peg.1319

4. adenine phosphoribosyltransferase (ADPT), EC 2.4.2.7
   Adenine + 5-Phospho-alpha-D-ribose 1-diphosphate => AMP + Diphosphate  (cytosol)
   Genes: 0000000.0.peg.1308

5. Ap4A hydrolase (AP4AH), EC 3.6.1.41
   P(1),P(4)-bis(5'-adenosyl) tetraphosphate(4-) + H2O => 2 ADP + 2 H+  (cytosol)
   Genes: 0000000.0.peg.99

6. Cytosine deaminase (CSND), EC 3.5.4.1
   cytosine + H2O + H+ => Ammonium + uracil  (cytosol)
   Genes: 0000000.0.peg.1683

7. uracil phosphoribosyltransferase (UPPRT), EC 2.4.2.9
   5-Phospho-alpha-D-ribose 1-diphosphate + uracil => Diphosphate + UMP  (cytosol)
   Genes: 0000000.0.peg.1179

8. 5'-nucleotidase (UMP) (NTD2), EC 3.1.3.5
   H2O + UMP => phosphate + Uridine  (cytosol)
   Genes: 0000000.0.peg.729

9. UMP kinase (UMPK), EC 2.7.4.14, 2.7.4.22, 2.7.4.4
   ATP + UMP <=> ADP + UDP  (cytosol)
   Genes: 469610.4.peg.1979

10. cytidylate kinase (CMP) (CYTK1), EC 2.7.4.14, 2.7.4.25
   ATP + CMP <=> ADP + CDP  (cytosol)
   Genes: 0000000.0.peg.347

11. nucleoside-diphosphate kinase (ATP:CDP) (NDPK3), EC 3.6.1.6
   ATP + CDP <=> ADP + CTP  (cytosol)
   Genes: 0000000.0.peg.1502

12. ribonucleoside-triphosphate reductase (CTP) (RNTR3), EC 1.17.4.2
   CTP + Reduced thioredoxin => dCTP + H2O + Oxidized thioredoxin  (cytosol)
   Genes: 0000000.0.peg.1756

13. nucleoside-diphosphate kinase (ATP:dCDP) (NDPK7), EC 2.7.4.6
   ATP + dCDP <=> ADP + dCTP  (cytosol)
   Genes: 0000000.0.peg.1502

14. ribonucleoside-diphosphate reductase (CDP) (RNDR3), EC 1.7.14.1
   CDP + Reduced thioredoxin => dCDP + H2O + Oxidized thioredoxin  (cytosol)
   Genes: 0000000.0.peg.2243 and 0000000.0.peg.2244

15. cytidylate kinase (dCMP) (CYTK2), EC 2.7.4.14
   ATP + dCMP <=> ADP + dCDP  (cytosol)
   Genes: 0000000.0.peg.347

16. deoxyguanylate kinase (dGMP:ATP) (DGK1), EC 1.14.99.25
   ATP + dGMP <=> ADP + dGDP  (cytosol)
   Genes: 0000000.0.peg.373

17. Nucleoside-diphosphate kinase (ATP:dGDP) (NDPK5), EC 2.7.4.6
   ATP + dGDP <=> ADP + dGTP  (cytosol)
   Genes: 0000000.0.peg.1502

18. Nucleoside triphosphate tripolyhydrolase (NTPTP1), EC 3.1.5.1
   dGTP + H2O => Deoxyguanosine + triphosphate(5-)  (cytosol)
   Genes: 0000000.0.peg.1022

19. guanine phosphoribosyltransferase (GUAPRT), EC 2.4.2.8
   Guanine + 5-Phospho-alpha-D-ribose 1-diphosphate => GMP + Diphosphate  (cytosol)
   Genes: 0000000.0.peg.1517

20. guanylate kinase (GMP:ATP) (GK1), EC 2.7.4.8
   ATP + GMP <=> ADP + GDP  (cytosol)
   Genes: 0000000.0.peg.373

21. 5'-nucleotidase (GMP) (NTD9), EC 3.1.3.5
   GMP + H2O => Guanosine + phosphate  (cytosol)
   Genes: 0000000.0.peg.729

22. nucleoside-diphosphate kinase (ATP:GDP) (NDPK1), EC 3.4.13.3
   ATP + GDP <=> ADP + GTP  (cytosol)
   Genes: 0000000.0.peg.1502

23. nucleoside-diphosphate kinase (ATP:UDP) (NDPK2), EC 3.6.1.6
   ATP + UDP <=> ADP + UTP  (cytosol)
   Genes: 469610.4.peg.1502

24. ribonucleoside-triphosphate reductase (UTP) (RNTR4), EC 1.17.4.2
   Reduced thioredoxin + UTP => dUTP + H2O + Oxidized thioredoxin  (cytosol)
   Genes: 0000000.0.peg.1756

25. dUTP diphosphatase (DUTPDP), EC 3.6.1.-, 3.6.1.23, 3.6.1.9
   dUTP + H2O => dUMP + H+ + Diphosphate  (cytosol)
   Genes: 0000000.0.peg.1643

26. 5'-nucleotidase (dUMP) (NTD1), EC 3.1.3.5
   dUMP + H2O => Deoxyuridine + phosphate  (cytosol)
   Genes: 0000000.0.peg.1496 or 0000000.0.peg.729

27. thymidylate synthase (TMDS), EC 2.1.1.45
   dUMP + 5,10-Methylenetetrahydrofolate => 7,8-Dihydrofolate + dTMP  (cytosol)
   Genes: 0000000.0.peg.923

28. dTMP kinase (DTMPK), EC 1.4.3.3
   ATP + dTMP => ADP + dTDP  (cytosol)
   Genes: 0000000.0.peg.1328

29. nucleoside-diphosphate kinase (ATP:dTDP) (NDPK4), EC 3.6.1.6
   ATP + dTDP <=> ADP + dTTP  (cytosol)
   Genes: 0000000.0.peg.1502

30. 5'-nucleotidase (dTMP) (NTD5), EC 3.1.3.5
   dTMP + H2O => phosphate + Thymidine  (cytosol)
   Genes: 0000000.0.peg.729

31. Nucleoside-diphosphate kinase (ATP:dUDP) (NDPK6), EC 2.7.4.6
   ATP + dUDP <=> ADP + dUTP  (cytosol)
   Genes: 0000000.0.peg.1502

32. nicotinate-nucleotide adenylyltransferase (NNATr), EC 2.7.7.18
   ATP + H+ + Nicotinate D-ribonucleotide => Deamino-NAD+ + Diphosphate  (cytosol)
   Genes: 0000000.0.peg.1151

33. 5'-nucleotidase (XMP) (NTD10), EC 3.1.3.5
   H2O + Xanthosine 5'-phosphate => phosphate + xanthosine  (cytosol)
   Genes: 0000000.0.peg.729

34. 5'-nucleotidase (IMP) (NTD11), EC 3.1.3.5
   H2O + IMP => Inosine + phosphate  (cytosol)
   Genes: 0000000.0.peg.729

35. 5'-nucleotidase (dCMP) (NTD3), EC 3.1.3.5
   dCMP + H2O => Deoxycytidine + phosphate  (cytosol)
   Genes: 0000000.0.peg.729

36. 5'-nucleotidase (CMP) (NTD4), EC 3.1.3.5
   CMP + H2O => Cytidine + phosphate  (cytosol)
   Genes: 0000000.0.peg.729

37. 5'-nucleotidase (dAMP) (NTD6), EC 3.1.3.5
   dAMP(2-) + H2O => 2-deoxyadenosine + phosphate  (cytosol)
   Genes: 0000000.0.peg.729

38. Deoxyadenosine deaminase (DADA), EC 3.5.4.4
   2-deoxyadenosine + H2O + H+ => Deoxyinosine + Ammonium  (cytosol)
   Genes: 0000000.0.peg.1767

39. 5'-nucleotidase (AMP) (NTD7), EC 3.1.3.5
   AMP + H2O => Adenosine + phosphate  (cytosol)
   Genes: 0000000.0.peg.729

40. Adenosine deaminase (ADA), EC 3.5.4.4
   Adenosine + H2O + H+ => Inosine + Ammonium  (cytosol)
   Genes: 0000000.0.peg.1767

41. 5'-nucleotidase (dGMP) (NTD8), EC 3.1.3.5
   dGMP + H2O => Deoxyguanosine + phosphate  (cytosol)
   Genes: 0000000.0.peg.729

42. ribonucleoside-diphosphate reductase (ADP) (RNDR1), EC 1.7.14.1
   ADP + Reduced thioredoxin => dADP + H2O + Oxidized thioredoxin  (cytosol)
   Genes: 0000000.0.peg.2243 and 0000000.0.peg.2244

43. Nucleoside-diphosphate kinase (ATP:dADP) (NDPK8), EC 2.7.4.6
   ATP + dADP <=> ADP + dATP  (cytosol)
   Genes: 0000000.0.peg.1502

44. ribonucleoside-diphosphate reductase (GDP) (RNDR2), EC 1.7.14.1
   GDP + Reduced thioredoxin => dGDP + H2O + Oxidized thioredoxin  (cytosol)
   Genes: 0000000.0.peg.2243 and 0000000.0.peg.2244

45. ribonucleoside-diphosphate reductase (UDP) (RNDR4), EC 1.7.14.1
   Reduced thioredoxin + UDP => dUDP + H2O + Oxidized thioredoxin  (cytosol)
   Genes: 0000000.0.peg.2243 and 0000000.0.peg.2244

46. ribonucleoside-triphosphate reductase (ATP) (RNTR1), EC 1.17.4.2
   ATP + Reduced thioredoxin => dATP + H2O + Oxidized thioredoxin  (cytosol)
   Genes: 0000000.0.peg.1756

47. ribonucleoside-triphosphate reductase (GTP) (RNTR2), EC 1.17.4.2
   GTP + Reduced thioredoxin => dGTP + H2O + Oxidized thioredoxin  (cytosol)
   Genes: 0000000.0.peg.1756